Cysteine and methionine metabolism in Prevotella multiformis
Subsystem of 282402.5 (emmamglass/ProbioticsAndWomensHealth), a genome-scale metabolic model of Prevotella multiformis. It holds 21 reactions and 27 genes.
The model file names no subsystems; reactions are grouped by the subsystem or pathway that their identifiers have in BiGG, VMH, KEGG or MetaCyc, so a group may be only a fragment of its pathway.
Gene identifiers with a prefix, such as pdn:HMPREF9137_1502, appear to be sequence matches in KEGG and can belong to other species.

1. Homoserine O-Succinyltransferase, EC 2.3.1.46
   L-Homoserine + Succinyl-CoA => O-Succinyl-L-homoserine + CoA  (cytosol)
   Genes: pdn:HMPREF9137_1502

2. Acetyl-CoA:L-homoserine O-acetyltransferase, EC 2.3.1.31
   Acetyl-CoA + L-Homoserine => O-Acetyl-L-homoserine + CoA  (cytosol)
   Genes: pdn:HMPREF9137_1502

3. O-Acetyl-L-Homoserine:Hydrogen Sulfide S-(3-Amino-3-Carboxypropyl)Transferase, EC 2.5.1.49, 4.2.99.10
   H2S + O-Acetyl-L-homoserine => Acetate + Homocysteine  (cytosol)
   Genes: pdn:HMPREF9137_0235

4. 5-Methyltetrahydropteroyltriglutamate---Homocysteine S-Methyltransferase, EC 2.1.1.14
   Homocysteine + 5-Methyltetrahydropteroyltri-L-glutamate => Tetrahydropteroyltri-L-glutamate + L-Methionine  (cytosol)
   Genes: pdn:HMPREF9137_0954

5. L-Methionine methanethiol-lyase (deaminating), EC 4.4.1.11
   H2O + L-Methionine => 2-Oxobutyrate + MTTL + NH3  (cytosol)
   Genes: cbi:CLJ_B0032

6. 2-keto-4-methylthiobutyrate transamination, EC 2.6.1.5, 2.6.1.57
   4-methylthio 2-oxobutyrate + L-Glutamate <=> 2-Oxoglutarate + L-Methionine  (cytosol)
   Genes: mdv:C5Q96_00430

7. L-Cysteate:2-oxoglutarate aminotransferase, EC 2.6.1.1
   L-Cysteate + 2-Oxoglutarate <=> L-Glutamate + 3-Sulfopyruvate  (cytosol)
   Genes: pdn:HMPREF9137_1979 or pdn:HMPREF9137_2312

8. 3-Sulfino-L-Alanine:2-Oxoglutarate Aminotransferase, EC 2.6.1.1
   3-Sulfinoalanine + 2-Oxoglutarate <=> 3-Sulfinopyruvate + L-Glutamate  (cytosol)
   Genes: pdn:HMPREF9137_1979 or pdn:HMPREF9137_2312

9. CGT, EC 2.6.1.1, 2.6.1.3
   Mercaptopyruvate + L-Glutamate <=> 2-Oxoglutarate + L-Cysteine  (cytosol)
   Genes: pdn:HMPREF9137_1979 or pdn:HMPREF9137_2312

10. L-Cysteine Hydrogen-Sulfide-Lyase (Deaminating; Pyruvate-Forming), EC 4.1.99.1, 4.4.1.1, 4.4.1.28
   L-Cysteine + H2O => Pyruvate + H2S + NH3 + H+  (cytosol)
   Genes: mig:Metig_0767

11. Cysteine Synthase, EC 2.5.1.47, 2.5.1.65
   H2S + O-Acetyl-L-serine => Acetate + L-Cysteine  (cytosol)
   Genes: pdn:HMPREF9137_0236 or pfla:Pflav_073950

12. (R)-2-hydroxyacid:NAD+ oxidoreductase, EC 1.1.1.272, 1.1.1.337
   (2R)-3-Sulfolactate + NAD <=> 3-Sulfopyruvate + NADH + H+  (cytosol)
   Genes: pdn:HMPREF9137_0880

13. L-methionine:oxidized-thioredoxin S-oxidoreductase, EC 1.8.4.13, 1.8.4.14
   H2O + L-Methionine + trdox <=> L-Methionine S-oxide + trdrd  (cytosol)
   Genes: pdn:HMPREF9137_1694

14. Methionine Adenosyltransferase, EC 2.5.1.6
   H2O + ATP + L-Methionine => Phosphate + PPi + S-Adenosyl-L-methionine + H+  (cytosol)
   Genes: pdn:HMPREF9137_0431

15. DNA (cytosine-5-)-methyltransferase, EC 2.1.1.37
   DNA cytosine + S-Adenosyl-L-methionine <=> S-Adenosyl-homocysteine + DNA 5-methylcytosine + H+  (cytosol)
   Genes: stha:NCTC11429_03615 or azi:AzCIB_0130 or ank:AnaeK_3948 or echg:FY206_05140 or nbl:GJV52_03505 or pru:PRU_0666 or pdi:BDI_0861 or mani:DP067_03585

16. S-Adenosyl-L-homocysteine homocysteinylribohydrolase, EC 3.2.2.9
   H2O + S-Adenosyl-homocysteine <=> S-Ribosylhomocysteine + Adenine  (cytosol)
   Genes: pfus:ADJ77_07765

17. 5'-methylthioadenosine nucleosidase, EC 3.2.2.16, 3.2.2.9
   5-Methylthioadenosine + H2O <=> 5-Methylthio-D-ribose + Adenine  (cytosol)
   Genes: pfus:ADJ77_07765

18. S-(5-deoxy-D-ribos-5-yl)-L-homocysteine homocysteine-lyase[(4S)-4,5-dihydroxypentan-2,3-dione-forming], EC 4.4.1.21
   S-Ribosylhomocysteine => N-(3-Oxododecanoyl)homoserine lactone + Homocysteine  (cytosol)
   Genes: pdn:HMPREF9137_2053

19. 5-Methyltetrahydrofolate:L-homocysteine S-methyltransferase, EC 2.1.1.13
   5-Methyltetrahydrofolate + Homocysteine <=> L-Methionine + Tetrahydrofolate  (cytosol)
   Genes: daa:AKL17_2636

20. L-Serine hydro-lyase (deaminating), EC 4.3.1.17
   L-Serine <=> Dehydroalanine + H2O  (cytosol)
   Genes: pdn:HMPREF9137_1128

21. Serine Acetyltransferase, EC 2.3.1.30
   Acetyl-CoA + L-Serine <=> O-Acetyl-L-serine + CoA  (cytosol)
   Genes: pdn:HMPREF9137_1236 or pfus:ADJ77_05240